One subsystem of AGORA2 Streptococcus pneumoniae GA47388, a genome-scale metabolic model of Streptococcus pneumoniae GA47388, version 2.01: 22 reactions and 15 genes.

reaction | equation | compartment | EC | gene rule | PMID
Carbamoyl-Phosphate Synthase (Glutamine-Hydrolysing) | 2 ATP + L-glutamine + Water + Bicarbonate → 2 ADP + Carbamoyl phosphate + L-glutamate + 2 proton + hydrogenphosphate | cytosol | 6.3.5.5 | 760837.3.1344_1.peg or 760837.3.1345_4.peg | -
aspartate carbamoyltransferase | L-aspartate + Carbamoyl phosphate → N-Carbamoyl-L-aspartate + proton + hydrogenphosphate | cytosol | 2.1.3.2 | 760837.3.1346_5.peg | -
Dihydroorotase | (S)-dihydroorotate + Water ⇌ N-Carbamoyl-L-aspartate + proton | cytosol | 3.5.2.3 | 760837.3.1240_6.peg | -
CTP Synthase (Glutamine) | ATP + L-glutamine + Water + UTP → ADP + CTP + L-glutamate + 2 proton + hydrogenphosphate | cytosol | 6.3.4.2 | 760837.3.466_19.peg | -
Fumarate dependent DHORD | (S)-dihydroorotate + Fumarate → Orotate + Succinate | cytosol | 1.3.98.1 | 760837.3.824_9.peg | -
Orotidine-5-phosphate pyrophosphate phosphoribosyltransferase | Orotate + 5-Phospho-alpha-D-ribose 1-diphosphate → Orotidine 5-phosphate + Diphosphate | cytosol | 2.4.2.10 | 760837.3.647_13.peg | -
Orotidine-5-Phosphate Decarboxylase | proton + Orotidine 5-phosphate → Carbon dioxide + UMP | cytosol | 4.1.1.23 | 760837.3.646_14.peg | -
Uridine Kinase (ATP:Uridine) | ATP + Uridine → ADP + proton + UMP | cytosol | 2.7.1.213, 2.7.1.48 | SPAR96_RS09455 | -
cytidine kinase (dCTP:Cytidine) | Cytidine + dCTP → CMP + dCDP + proton | cytosol | 2.7.1.48 | SPAR96_RS09455 | -
cytidine kinase (dUTP:Cytidine) | Cytidine + dUTP → CMP + dUDP + proton | cytosol | 2.7.1.48 | SPAR96_RS09455 | -
cytidine kinase (dATP:Cytidine) | Cytidine + dATP → CMP + dADP + proton | cytosol | 2.7.1.48 | SPAR96_RS09455 | -
cytidine kinase (dGTP:Cytidine) | Cytidine + dGTP → CMP + dGDP + proton | cytosol | 2.7.1.48 | SPAR96_RS09455 | -
cytidine kinase (dTTP:Cytidine) | Cytidine + dTTP → CMP + dTDP + proton | cytosol | 2.7.1.48 | SPAR96_RS09455 | -
uridine kinase (GTP:Uridine) | GTP + Uridine → GDP + proton + UMP | cytosol | 2.7.1.48 | SPAR96_RS09455 | -
uridine kinase (ITP:Uridine) | ITP(3-) + Uridine → proton + IDP(3-) + UMP | cytosol | 2.7.1.48 | SPAR96_RS09455 | -
uridine kinase (UTP:Uridine) | Uridine + UTP → proton + UDP + UMP | cytosol | 2.7.1.48 | SPAR96_RS09455 | -
uridine kinase (dCTP:Uridine) | dCTP + Uridine → dCDP + proton + UMP | cytosol | 2.7.1.48 | SPAR96_RS09455 | -
uridine kinase (dUTP:Uridine) | dUTP + Uridine → dUDP + proton + UMP | cytosol | 2.7.1.48 | SPAR96_RS09455 | -
uridine kinase (dATP:Uridine) | dATP + Uridine → dADP + proton + UMP | cytosol | 2.7.1.48 | SPAR96_RS09455 | -
uridine kinase (dGTP:Uridine) | dGTP + Uridine → dGDP + proton + UMP | cytosol | 2.7.1.48 | SPAR96_RS09455 | -
uridine kinase (dTTP:Uridine) | dTTP + Uridine → dTDP + proton + UMP | cytosol | 2.7.1.48 | SPAR96_RS09455 | -
yUMP synthetase | alpha-D-Ribose 5-phosphate + uracil ⇌ Water + Pseudouridine 5-phosphate | cytosol | 4.2.1.70 | (SPAR96_RS10835 and SPAR96_RS09465) or (unknown gene and SPAR96_RS08110 and unknown gene and (SPAR96_RS06415 or SPAR96_RS04715) and SPAR96_RS12070 and unknown gene) | -

Genes: 760837.3.1346_5.peg, 760837.3.1344_1.peg, 760837.3.1345_4.peg, 760837.3.466_19.peg, 760837.3.824_9.peg, 760837.3.1240_6.peg, 760837.3.646_14.peg, 760837.3.647_13.peg, SPAR96_RS09455, SPAR96_RS10835, SPAR96_RS09465, SPAR96_RS08110, SPAR96_RS06415, SPAR96_RS04715, SPAR96_RS12070

Subsystem: Pyrimidine synthesis